Lactobacillus johnsonii ATCC 33200 (Tjmoutinho/Lactobacillus): Histidine metabolism
Organism: Lactobacillus johnsonii ATCC 33200
4 reactions and 5 genes.
The model file names no subsystems; reactions are grouped by the subsystem or pathway that their identifiers have in BiGG, VMH, KEGG or MetaCyc, so a group may be only a fragment of its pathway.

1. beta-Alanyl-N(pai)-methyl-L-histidine hydrolase (rxn02353_c), EC 3.4.13.20, 3.4.13.5
   H2O + Anserine <=> beta-Alanine + 1-Methylhistidine  (cytosol)
   Genes: 525330_._7_._peg_._1156

2. N-Formyl-L-aspartate amidohydrolase (rxn00376_c), EC 3.5.1.15, 3.5.1.8
   H2O + N-Formyl-L-aspartate <=> L-Aspartate + Formate  (cytosol)
   Genes: 525330_._7_._peg_._1822 or 525330_._7_._peg_._203

3. L-histidine carboxy-lyase (histamine-forming) (rxn00866_c), EC 4.1.1.22, 4.1.1.28
   H+ + L-Histidine <=> CO2 + Histamine  (cytosol)
   Genes: 525330_._7_._peg_._202

4. 5-Formiminotetrahydrofolate:L-glutamate N-formiminotransferase (rxn01641_c), EC 2.1.2.5
   L-Glutamate + 5-Formiminotetrahydrofolate <=> Tetrahydrofolate + N-Formimino-L-glutamate  (cytosol)
   Genes: 525330_._7_._peg_._650

Genes: 525330_._7_._peg_._1156, 525330_._7_._peg_._1822, 525330_._7_._peg_._203, 525330_._7_._peg_._202, 525330_._7_._peg_._650